One subsystem of zhow (y1zh2/the-GEM-of-Kosakonia), a genome-scale metabolic model of an organism or community that the file does not name: 3 reactions and 2 genes.
The model file names no subsystems; reactions are grouped by the subsystem or pathway that their identifiers have in BiGG, VMH, KEGG or MetaCyc, so a group may be only a fragment of its pathway.

1. Dihydropyrimidinase (dihydrothymine), EC 3.5.2.2
   5,6-Dihydrothymine + H2O → 3-Ureidoisobutyrate + H+  (cytosol)
   Genes: orf02728
   Rhea 37335, 37336; MetaNetX MNXR97433

2. Beta-ureidopropionase (D-3-amino-isobutanoate forming)
   3-Ureidoisobutyrate + H2O + 2 H+ → D-3-Amino-isobutanoate + CO2 + Ammonium  (cytosol)
   Genes: orf03101
   MetaNetX MNXR96346

3. Dihydrothymin dehydrogenase (NADP), EC 1.3.1.2
   5,6-Dihydrothymine + NADP+ ⇌ H+ + NADPH + Thymine  (cytosol)
   MetaNetX MNXR97815

Subsystem: Pyrimidine catabolism